EMBL GEMs Actinomyces hongkongensis HKU8: Nucleotide Salvage Pathway
Organism: Actinomyces hongkongensis HKU8
61 reactions and 36 genes.
The model file names no subsystems; reactions are grouped by the subsystem or pathway that their identifiers have in BiGG, VMH, KEGG or MetaCyc, so a group may be only a fragment of its pathway.

1. Adenosine deaminase, EC 3.5.4.4
   Adenosine + H+ + H2O → Inosine + Ammonium  (cytosol)
   Genes: WP_009744476.1

2. Inosine hydrolase, EC 3.2.2.8
   H2O + Inosine → Hypoxanthine + D-Ribose  (cytosol)
   Genes: WP_009744013.1

3. Hypoxanthine phosphoribosyltransferase (Hypoxanthine), EC 2.4.2.8
   Hypoxanthine + 5-Phospho-alpha-D-ribose 1-diphosphate → IMP + Diphosphate  (cytosol)
   Genes: WP_009744198.1 or WP_009744385.1

4. Purine-nucleoside phosphorylase (Inosine), EC 2.4.2.15
   Inosine + Phosphate ⇌ Hypoxanthine + Alpha-D-Ribose 1-phosphate  (cytosol)
   Genes: WP_009743230.1

5. Purine-nucleoside phosphorylase (Deoxyinosine), EC 2.4.2.4
   Deoxyinosine + Phosphate ⇌ 2-Deoxy-D-ribose 1-phosphate + Hypoxanthine  (cytosol)
   Genes: WP_009743230.1

6. Deoxyuridine phosphorylase, EC 2.4.2.4
   Deoxyuridine + Phosphate ⇌ 2-Deoxy-D-ribose 1-phosphate + Uracil  (cytosol)
   Genes: WP_009743500.1

7. Purine-nucleoside phosphorylase (Deoxyadenosine), EC 2.4.2.1
   Deoxyadenosine + Phosphate ⇌ 2-Deoxy-D-ribose 1-phosphate + Adenine  (cytosol)
   Genes: WP_009743230.1 or WP_009743500.1

8. Purine-nucleoside phosphorylase (Deoxyguanosine), EC 2.4.2.4
   Deoxyguanosine + Phosphate ⇌ 2-Deoxy-D-ribose 1-phosphate + Guanine  (cytosol)
   Genes: WP_009743230.1

9. Thymidine phosphorylase, EC 2.4.2.4
   Phosphate + Thymidine ⇌ 2-Deoxy-D-ribose 1-phosphate + Thymine  (cytosol)
   Genes: WP_009743502.1

10. Guanine phosphoribosyltransferase, EC 2.4.2.8
   Guanine + 5-Phospho-alpha-D-ribose 1-diphosphate → GMP + Diphosphate  (cytosol)
   Genes: WP_009400008.1 or WP_009744198.1 or WP_009744385.1

11. Guanylate kinase (GMP:ATP), EC 2.7.4.8
   ATP + GMP ⇌ ADP + GDP  (cytosol)
   Genes: WP_009399797.1

12. Purine-nucleoside phosphorylase (Guanosine), EC 2.4.2.15
   Guanosine + Phosphate ⇌ Guanine + Alpha-D-Ribose 1-phosphate  (cytosol)
   Genes: WP_009743230.1

13. Purine-nucleoside phosphorylase (Adenosine), EC 2.4.2.1
   Adenosine + Phosphate ⇌ Adenine + Alpha-D-Ribose 1-phosphate  (cytosol)
   Genes: WP_009743230.1 or WP_009743500.1

14. Adenine phosphoribosyltransferase, EC 2.4.2.8
   Adenine + 5-Phospho-alpha-D-ribose 1-diphosphate → AMP + Diphosphate  (cytosol)
   Genes: WP_009400008.1

15. Purine-nucleoside phosphorylase (Xanthosine), EC 2.4.2.1
   Phosphate + Xanthosine ⇌ Alpha-D-Ribose 1-phosphate + Xanthine  (cytosol)
   Genes: WP_009743230.1

16. Xanthine phosphoribosyltransferase, EC 2.4.2.8
   5-Phospho-alpha-D-ribose 1-diphosphate + Xanthine → Diphosphate + Xanthosine 5'-phosphate  (cytosol)
   Genes: WP_009744198.1

17. Uracil phosphoribosyltransferase, EC 2.4.2.9
   5-Phospho-alpha-D-ribose 1-diphosphate + Uracil → Diphosphate + UMP  (cytosol)
   Genes: WP_009399788.1 or WP_009744241.1

18. UMP kinase, EC 2.7.4.4
   ATP + UMP ⇌ ADP + UDP  (cytosol)
   Genes: WP_009399728.1

19. Adenylate kinase, EC 2.7.4.3
   AMP + ATP ⇌ 2 ADP  (cytosol)
   Genes: WP_009743568.1

20. Adentylate kinase (GTP), EC 2.7.4.4
   AMP + GTP ⇌ ADP + GDP  (cytosol)
   Genes: WP_009743568.1

21. Adentylate kinase (ITP)
   AMP + ITP ⇌ ADP + IDP  (cytosol)
   Genes: WP_009743568.1

22. Cytosine deaminase, EC 3.5.4.1
   Cytosine + H+ + H2O → Ammonium + Uracil  (cytosol)
   Genes: WP_034255382.1

23. Cytidine deaminase, EC 3.5.4.5
   Cytidine + H+ + H2O → Ammonium + Uridine  (cytosol)
   Genes: WP_021613517.1

24. Cytidylate kinase (CMP), EC 2.7.4.25
   ATP + CMP ⇌ ADP + CDP  (cytosol)
   Genes: WP_009399728.1

25. Nucleoside-diphosphate kinase (ATP:CDP), EC 2.7.4.6
   ATP + CDP ⇌ ADP + CTP  (cytosol)
   Genes: WP_009400158.1

26. Nucleoside-triphosphatase (CTP), EC 3.6.1.5
   CTP + H2O → CDP + H+ + Phosphate  (cytosol)
   Genes: WP_083808205.1

27. Ribonucleoside-diphosphate reductase (CDP), EC 1.17.4.1
   CDP + Reduced thioredoxin → DCDP + H2O + Oxidized thioredoxin  (cytosol)
   Genes: WP_009743845.1 or (WP_009744149.1 and WP_009744172.1)

28. Cytidylate kinase (dCMP), EC 2.7.4.25
   ATP + DCMP ⇌ ADP + DCDP  (cytosol)
   Genes: WP_009399728.1

29. Nucleoside-diphosphate kinase (ATP:dCDP), EC 2.7.4.6
   ATP + DCDP ⇌ ADP + DCTP  (cytosol)
   Genes: WP_009400158.1

30. DCTP deaminase, EC 3.5.4.13
   DCTP + H+ + H2O → DUTP + Ammonium  (cytosol)
   Genes: WP_021614142.1

31. Nucleoside-diphosphate kinase (ATP:dUDP), EC 2.7.4.6
   ATP + DUDP ⇌ ADP + DUTP  (cytosol)
   Genes: WP_009400158.1

32. Nucleoside triphosphate pyrophosphorylase (dctp), EC 3.6.1.65
   DCTP + H2O → DCMP + H+ + Diphosphate  (cytosol)
   Genes: WP_009743776.1

33. Nucleoside triphosphate pyrophosphorylase (ctp), EC 3.6.1.8
   CTP + H2O → CMP + H+ + Diphosphate  (cytosol)
   Genes: WP_009743776.1

34. Ribonucleoside triphosphate reductase  CTP, EC 1.17.4.2
   CTP + Reduced thioredoxin → DCTP + H2O + Oxidized thioredoxin  (cytosol)
   Genes: WP_009743878.1

35. Deoxyadenosine deaminase, EC 3.5.4.4
   Deoxyadenosine + H+ + H2O → Deoxyinosine + Ammonium  (cytosol)
   Genes: WP_009744476.1

36. Deoxyguanylate kinase (dGMP:ATP), EC 2.7.4.8
   ATP + DGMP ⇌ ADP + DGDP  (cytosol)
   Genes: WP_009399797.1

37. Nucleoside-diphosphate kinase (ATP:dGDP), EC 2.7.4.6
   ATP + DGDP ⇌ ADP + DGTP  (cytosol)
   Genes: WP_009400158.1

38. Diguanylate cyclase
   2 GTP → 2 Diphosphate + Cyclic diguanosine monophosphate  (cytosol)
   Genes: WP_009743356.1 or WP_009743357.1 or WP_009743678.1 or WP_009744038.1 or WP_009744104.1 or WP_009744166.1

39. GTP diphosphohydrolase, EC 3.6.1.5
   GTP + 2 H2O → GMP + 2 H+ + 2 Phosphate  (cytosol)
   Genes: WP_034255477.1

40. Linear diguanylate phosphodiesterase
   H2O + 5-Phosphoguanylyl(3->5)guanosine → 2 GMP + H+  (cytosol)

41. Nucleoside-diphosphate kinase (ATP:GDP), EC 2.7.4.6
   ATP + GDP ⇌ ADP + GTP  (cytosol)
   Genes: WP_009400158.1

42. Nucleoside-diphosphate kinase (ATP:UDP), EC 2.7.4.6
   ATP + UDP ⇌ ADP + UTP  (cytosol)
   Genes: WP_009400158.1

43. Ribonucleoside triphosphate reductase  UTP, EC 1.17.4.2
   Reduced thioredoxin + UTP → DUTP + H2O + Oxidized thioredoxin  (cytosol)
   Genes: WP_009743878.1

44. Nicotinate-nucleotide adenylyltransferase, EC 2.7.7.18
   ATP + H+ + Nicotinate D-ribonucleotide ⇌ Deamino-NAD+ + Diphosphate  (cytosol)
   Genes: WP_034255140.1

45. 5'-nucleotidase (UMP), EC 3.1.3.5
   H2O + UMP → Phosphate + Uridine  (periplasm)
   Genes: WP_009743508.1

46. 5'-nucleotidase (dGMP), EC 3.1.3.89
   DGMP + H2O → Deoxyguanosine + Phosphate  (cytosol)

47. Nucleoside-triphosphatase (ITP), EC 3.6.1.5
   H2O + ITP → H+ + IDP + Phosphate  (cytosol)
   Genes: WP_083808205.1

48. Nucleoside-triphosphatase (GTP), EC 3.6.5.6
   GTP + H2O → GDP + H+ + Phosphate  (cytosol)
   Genes: WP_083808205.1

49. Ribonucleoside-diphosphate reductase (ADP), EC 1.17.4.1
   ADP + Reduced thioredoxin → DADP + H2O + Oxidized thioredoxin  (cytosol)
   Genes: WP_009743845.1

50. Deoxyadenylate kinase, EC 2.7.4.3
   ATP + DAMP ⇌ ADP + DADP  (cytosol)
   Genes: WP_034255344.1

51. Nucleoside-diphosphate kinase (ATP:dADP), EC 2.7.4.6
   ATP + DADP ⇌ ADP + DATP  (cytosol)
   Genes: WP_009400158.1

52. Nucleoside triphosphate pyrophosphorylase (datp), EC 3.6.1.19
   DATP + H2O → DAMP + H+ + Diphosphate  (cytosol)
   Genes: WP_009400056.1

53. Ribonucleoside-diphosphate reductase (GDP), EC 1.17.4.1
   GDP + Reduced thioredoxin → DGDP + H2O + Oxidized thioredoxin  (cytosol)
   Genes: WP_009743845.1 or (WP_009744149.1 and WP_009744172.1)

54. Ribonucleoside-diphosphate reductase (UDP), EC 1.17.4.1
   Reduced thioredoxin + UDP → DUDP + H2O + Oxidized thioredoxin  (cytosol)
   Genes: WP_009743845.1

55. Uridylate kinase (dUMP), EC 2.7.4.9
   ATP + DUMP ⇌ ADP + DUDP  (cytosol)
   Genes: WP_009399728.1 or WP_083808192.1

56. Ribonucleoside triphosphate reductase  ATP, EC 1.17.4.2
   ATP + Reduced thioredoxin → DATP + H2O + Oxidized thioredoxin  (cytosol)
   Genes: WP_009743878.1

57. Ribonucleoside triphosphate reductase  GTP, EC 1.17.4.2
   GTP + Reduced thioredoxin → DGTP + H2O + Oxidized thioredoxin  (cytosol)
   Genes: WP_009743878.1

58. Thymidylate synthase, EC 2.1.1.45
   DUMP + 5,10-Methylenetetrahydrofolate → 7,8-Dihydrofolate + DTMP  (cytosol)
   Genes: WP_009743141.1

59. DTMP kinase, EC 2.7.4.9
   ATP + DTMP ⇌ ADP + DTDP  (cytosol)
   Genes: WP_083808192.1

60. Nucleoside-diphosphate kinase (ATP:dTDP), EC 2.7.4.6
   ATP + DTDP ⇌ ADP + DTTP  (cytosol)
   Genes: WP_009400158.1

61. Xanthosine hydrolase, EC 3.2.2.1
   H2O + Xanthosine → D-Ribose + Xanthine  (cytosol)
   Genes: WP_009744013.1

Genes: WP_009744476.1, WP_009743568.1, WP_009400008.1, WP_034255382.1, WP_021613517.1, WP_009399728.1, WP_034255344.1, WP_021614142.1, WP_009399797.1, WP_009743356.1, WP_009743357.1, WP_009743678.1, WP_009744038.1, WP_009744104.1, WP_009744166.1, WP_083808192.1, WP_009743500.1, WP_034255477.1, WP_009744198.1, WP_009744385.1, WP_009744013.1, WP_009400158.1, WP_034255140.1, WP_009743508.1, WP_083808205.1, WP_009743776.1, WP_009400056.1, WP_009743230.1, WP_009743845.1, WP_009744149.1, WP_009744172.1, WP_009743878.1, WP_009743502.1, WP_009743141.1, WP_009399788.1, WP_009744241.1